One subsystem of SRR9274813.asm1 (Gibbons-Lab/2021_microbiome_course_data), a genome-scale metabolic model of an organism or community that the file does not name: 21 reactions and 9 genes.
The model file names no subsystems; reactions are grouped by the subsystem or pathway that their identifiers have in BiGG, VMH, KEGG or MetaCyc, so a group may be only a fragment of its pathway.

1. 2 4 dienoyl CoA reductase
   2 trans 4 cis decadienoyl CoA + H+ + NADPH => Trans-Dec-2-enoyl-CoA + NADP+  (cytosol)
   Genes: k141_4_26

2. Stearoyl CoA desaturase  n C180CoA   n C181CoA, EC 1.14.19.1
   H+ + NADPH + O2 + Stearoyl-CoA (n-C18:0CoA) => 2 H2O + NADP+ + Octadecenoyl-CoA (n-C18:1CoA)  (cytosol)

3. Linoleoyl-CoA hydrolase (18:2(9Z,12Z)), EC 3.1.2.2
   H2O + Linoleic coenzyme A => CoA + H+ + Linoleic acid (all cis C18:2) n-6  (cytosol)
   Genes: k141_49_218

4. Fatty acid  CoA ligase  tetradecenoate, EC 6.2.1.3
   ATP + CoA + Tetradecenoate (n-C14:1) => AMP + Diphosphate + Tetradecenoyl-CoA (n-C14:1CoA)  (cytosol)
   Genes: k141_21_33 or k141_21_38 or k141_21_90 or k141_38_7

5. Fatty acid  CoA ligase  hexanoate
   ATP + CoA + Hexanoate (n-C6:0) => AMP + Hexanoyl-CoA (n-C6:0CoA) + Diphosphate  (cytosol)

6. Palmitoyl Coenzyme A Hydrolase
   H2O + Vaccenyl coenzyme A => CoA + H+ + Vaccenic acid  (cytosol)
   Genes: k141_49_218

7. Malonyl-CoA Decarboxylase cytoplasmic, EC 4.1.1.9
   H+ + Malonyl CoA => Acetyl-CoA + CO2  (cytosol)
   Genes: k141_50_131 and k141_50_132

8. Fatty acid synthase  n C80   lumped reaction, EC 2.3.1.85
   Acetyl-CoA + 8 H+ + 3 Malonyl CoA + 6 NADPH => 3 CO2 + 4 CoA + 2 H2O + 6 NADP+ + Octanoate (n-C8:0)  (cytosol)
   Genes: k141_50_130

9. Fatty acid synthase  n C100, EC 2.3.1.85
   3 H+ + Malonyl CoA + 2 NADPH + Octanoate (n-C8:0) => CO2 + CoA + Decanoate (n-C10:0) + H2O + 2 NADP+  (cytosol)
   Genes: k141_50_130

10. Fatty acid synthase  n C120, EC 2.3.1.85
   Decanoate (n-C10:0) + 3 H+ + Malonyl CoA + 2 NADPH => CO2 + CoA + Dodecanoate (n-C12:0) + H2O + 2 NADP+  (cytosol)
   Genes: k141_50_130

11. Fatty acid synthase  n C140, EC 2.3.1.85
   Dodecanoate (n-C12:0) + 3 H+ + Malonyl CoA + 2 NADPH => CO2 + CoA + H2O + 2 NADP+ + Tetradecanoate (n-C14:0)  (cytosol)
   Genes: k141_50_130

12. Fatty acid synthase  n C160, EC 2.3.1.85
   3 H+ + Malonyl CoA + 2 NADPH + Tetradecanoate (n-C14:0) => CO2 + CoA + H2O + Hexadecanoate (n-C16:0) + 2 NADP+  (cytosol)
   Genes: k141_50_130

13. Fatty acid synthase  n C180, EC 2.3.1.85
   3 H+ + Hexadecanoate (n-C16:0) + Malonyl CoA + 2 NADPH => CO2 + CoA + H2O + 2 NADP+ + Octadecanoate (n-C18:0)  (cytosol)
   Genes: k141_50_130

14. Fatty acid synthase  n C181
   4 H+ + Hexadecanoate (n-C16:0) + Malonyl CoA + 3 NADPH + O2 => CO2 + CoA + 3 H2O + 3 NADP+ + Octadecenoate (n-C18:1)  (cytosol)
   Genes: k141_50_130

15. Fatty acid synthase  n C161
   4 H+ + Malonyl CoA + 3 NADPH + O2 + Tetradecanoate (n-C14:0) => CO2 + CoA + 3 H2O + Hexadecenoate (n-C16:1) + 3 NADP+  (cytosol)
   Genes: k141_50_130

16. FAO11
   ATP + 8 CoA + 6 FAD + 7 H2O + Hexadecenoate (n-C16:1) + 7 NAD+ => 8 Acetyl-CoA + AMP + 6 FADH2 + 7 H+ + 7 NADH + Diphosphate  (cytosol)

17. Long-Chain-Fatty-Acid Coenzyme A Ligase
   ATP + CoA + Dodecanoate (n-C12:0) => AMP + Dodecanoyl-CoA (n-C12:0CoA) + Diphosphate  (cytosol)
   Genes: k141_21_33 or k141_21_90 or k141_38_7

18. Fatty acid CoA thioesterase  pentanoate
   H2O + Pentanoyl-CoA => CoA + H+ + Pentanoate  (cytosol)
   Genes: k141_49_218

19. Fatty acid  CoA ligase  pentanoate
   ATP + CoA + Pentanoate => AMP + Diphosphate + Pentanoyl-CoA  (cytosol)

20. Fatty acid CoA thioesterase  heptanoate
   H2O + Heptanoyl-COA => CoA + H+ + Heptanoate  (cytosol)
   Genes: k141_49_218

21. Acyl-CoA synthetase (7:0)
   ATP + CoA + Heptanoate => AMP + Heptanoyl-COA + Diphosphate  (cytosol)
   Genes: k141_21_38 or k141_38_7

Subsystem: Fatty Acid Metabolism